A KEGG organism pathway
Organism: Paracoccus jeotgali (Prokaryotes > Bacteria > Alphaproteobacteria > Paracoccus)
The steps and any description are KEGG's general ones. This genome's genes are matched to them by orthology.

## Reactions
  trans-Cinnamate => cis-3-(3-Carboxyethenyl)-3,5-cyclohexadiene-1,2-diol. trans-Cinnamate + Oxygen + NADH + H+ <=> cis-3-(3-Carboxyethenyl)-3,5-cyclohexadiene-1,2-diol + NAD+ (R06783, EC 1.14.12.19). Catalysed by 3-phenylpropionate/trans-cinnamate dioxygenase ferredoxin reductase component: CYR75_09550.
  trans-3-Hydroxycinnamate => trans-2,3-Dihydroxycinnamate. trans-3-Hydroxycinnamate + Oxygen + NADH + H+ <=> trans-2,3-Dihydroxycinnamate + H2O + NAD+ (R06787, EC 1.14.13.127). Catalysed by 3-(3-hydroxy-phenyl)propionate hydroxylase: CYR75_13690.
  2-Oxo-2,3-dihydrofuran-5-acetate => 3-Oxoadipate. 2-Oxo-2,3-dihydrofuran-5-acetate + H2O <=> 3-Oxoadipate (R02991, EC 3.1.1.24). Catalysed by 3-oxoadipate enol-lactonase: CYR75_11730, pcaD (CYR75_11855).
  3,4-Dihydroxybenzoate => 3-Carboxy-cis,cis-muconate. 3,4-Dihydroxybenzoate + Oxygen <=> 3-Carboxy-cis,cis-muconate (R01631, EC 1.13.11.3). Catalysed by protocatechuate 3,4-dioxygenase, alpha subunit: CYR75_11840; protocatechuate 3,4-dioxygenase, beta subunit: pcaH (CYR75_11845).
  3-Carboxy-cis,cis-muconate => 2-Carboxy-2,5-dihydro-5-oxofuran-2-acetate. 2-Carboxy-2,5-dihydro-5-oxofuran-2-acetate <=> 3-Carboxy-cis,cis-muconate (R03307, EC 5.5.1.2). Catalysed by 3-carboxy-cis,cis-muconate cycloisomerase: CYR75_11830.
  2-Carboxy-2,5-dihydro-5-oxofuran-2-acetate => 2-Oxo-2,3-dihydrofuran-5-acetate. 2-Carboxy-2,5-dihydro-5-oxofuran-2-acetate <=> 2-Oxo-2,3-dihydrofuran-5-acetate + CO2 (R03470, EC 4.1.1.44). Catalysed by 4-carboxymuconolactone decarboxylase: CYR75_01860, pcaC (CYR75_11850).
  4-Hydroxybenzoate => 3,4-Dihydroxybenzoate. 4-Hydroxybenzoate + Oxygen + NADPH + H+ <=> 3,4-Dihydroxybenzoate + NADP+ + H2O (R01298, EC 1.14.13.2). Catalysed by p-hydroxybenzoate 3-monooxygenase: pobA (CYR75_11860).
  3-(3-Hydroxyphenyl)propanoic acid => 3-(2,3-Dihydroxyphenyl)propanoate. 3-(3-Hydroxyphenyl)propanoic acid + Oxygen + NADH + H+ <=> 3-(2,3-Dihydroxyphenyl)propanoate + H2O + NAD+ (R06786, EC 1.14.13.127). Catalysed by 3-(3-hydroxy-phenyl)propionate hydroxylase: CYR75_13690.
  Phenylpropanoate => cis-3-(Carboxy-ethyl)-3,5-cyclo-hexadiene-1,2-diol. Phenylpropanoate + Oxygen + NADH + H+ <=> cis-3-(Carboxy-ethyl)-3,5-cyclo-hexadiene-1,2-diol + NAD+ (R06782, EC 1.14.12.19). Catalysed by 3-phenylpropionate/trans-cinnamate dioxygenase ferredoxin reductase component: CYR75_09550.
  1-Hydroxymethylnaphthalene => 1-Naphthaldehyde. 1-Hydroxymethylnaphthalene + NAD+ <=> 1-Naphthaldehyde + NADH + H+ (R06917, EC 1.1.1.1). Catalysed by S-(hydroxymethyl)glutathione dehydrogenase / alcohol dehydrogenase: CYR75_07585.
  (2-Naphthyl)methanol => 2-Naphthaldehyde. (2-Naphthyl)methanol + NAD+ <=> 2-Naphthaldehyde + NADH + H+ (R06927, EC 1.1.1.1). Catalysed by S-(hydroxymethyl)glutathione dehydrogenase / alcohol dehydrogenase: CYR75_07585.

Name of this pathway: Degradation of aromatic compounds - Paracoccus jeotgali
KEGG pathway paru01220
Class: Pathway map

Microorganisms are known to be capable of degrading diverse chemical substances including man-made chemicals in the environment that are mostly aromatic compounds. This diagram illustrates combination patterns of reaction modules for biodegradation of aromatic compounds, consisting of three main types of ring dihydroxylation modules, followed by meta- or ortho-cleavage modules, together with an optional preprocessing module for converting methyl group to carboxyl group on the aromatic ring.
